One subsystem of AGORA2 Bacillus subtilis subsp spizizenii DV1 B 1, a genome-scale metabolic model of Bacillus subtilis subsp spizizenii DV1 B 1, version 2.01: 16 reactions and 24 genes.

reaction | equation | compartment | EC | gene rule | PMID
aldehyde dehydrogenase (aminoacetaldehyde, nad[c]) | Aminoacetaldehyde + H2O + NAD+ <-> Glycine + 2 H+ + NADH | cytosol | 1.2.1.3 | GYQ_RS0119605 or GYQ_RS0119305 or GYQ_RS0104010 or GYQ_RS0119560 or GYQ_RS0110465 or GYQ_RS0119855 | -
acetaldehyde dehydrogenase (acetylating) | Acetaldehyde + CoA + NAD+ <-> Acetyl-CoA + H+ + NADH | cytosol | 1.2.1.10 | - | -
Acetyl-CoA:carbon-dioxide ligase (ADP-forming) | Acetyl-CoA + Carboxybiotin-carboxyl-carrier protein -> Holocarboxylase (biotin covalent bound to Lys residue of apoC) + Malonyl-CoA | cytosol | 6.4.1.2 | (GYQ_RS0114745 or GYQ_RS0111965) and (GYQ_RS0111965 or GYQ_RS0114750) | -
phosphotransacetylase | Acetyl-CoA + phosphate <-> Acetyl phosphate + CoA | cytosol | 2.3.1.8 | GYQ_RS0119195 | -
acetate kinase | Acetate + ATP <-> Acetyl phosphate + ADP | cytosol | 2.7.2.1 | GYQ_RS0114830 | -
acylphosphatase (2) | Acetyl phosphate + H2O -> Acetate + H+ + phosphate | cytosol | 3.6.1.7 | GYQ_RS0104150 | -
2-Oxogluterate synthase | CO2 + NADH + Succinyl-CoA -> 2-Oxoglutarate + CoA + NAD+ | cytosol | 1.2.4.2, 1.8.1.4, 2.3.1.61 | GYQ_RS0110495 or GYQ_RS0110490 | -
alcohol dehydrogenase (glycerol) | D-Glyceraldehyde + H+ + NADH <-> Glycerol + NAD+ | cytosol | 1.1.1.1 | GYQ_RS0119635 or GYQ_RS0113645 or GYQ_RS0116860 | -
alcohol dehydrogenase (butanol) | butanol + NAD+ <-> Butanal + H+ + NADH | cytosol | 1.1.1.- | unknown gene and (GYQ_RS0115905 or GYQ_RS0115900) | -
Lactaldehyde Dehydrogenase | H2O + (S)-lactaldehyde + NAD+ -> 2 H+ + L-lactate + NADH | cytosol | 1.2.1.22 | GYQ_RS0115805 and GYQ_RS0115805 | -
L-Lactate dehydrogenase, irreversible | 2 Ferricytochrome c + L-lactate -> 2 Ferrocytochrome C + 2 H+ + Pyruvate | cytosol | - | GYQ_RS0101960 | -
pyruvate oxidase | H2O + Pyruvate + Ubiquinone-8 -> Acetate + CO2 + Ubiquinol-8 | cytosol | 1.2.2.2 | GYQ_RS0102635 | -
L-Lactate dehydrogenase (ubiquinone) | L-lactate + Ubiquinone-8 -> Pyruvate + Ubiquinol-8 | cytosol | 1.1.2.3 | GYQ_RS0101960 | -
L-Lactate dehydrogenase (menaquinone) | L-lactate + Menaquinone 8 -> Menaquinol 8 + Pyruvate | cytosol | 1.1.2.3 | GYQ_RS0101960 | -
Malic Enzyme (NADP) | L-malate + NADP+ -> CO2 + NADPH + Pyruvate | cytosol | 1.1.1.40 | GYQ_RS0114755 | -
Methylglyoxal Synthase | Dihydroxyacetone phosphate -> methylglyoxal + phosphate | cytosol | 4.2.3.3 | GYQ_RS0111185 | -

Subsystem: Pyruvate metabolism